Butanoate metabolism in Bacteroides salanitronis (strain DSM 18170 / JCM 13567 / BL78)
Subsystem of Path2Models BMID000000141882, a genome-scale metabolic model of Bacteroides salanitronis (strain DSM 18170 / JCM 13567 / BL78). It holds 11 reactions and 18 genes.
The model assigns no subsystems; reactions are grouped by the KEGG pathway of their KEGG reaction, so a group may be only a fragment of its pathway. Arrows are two-way because the pipeline did not curate directions.

1. ATP:butanoate 1-phosphotransferase, EC 2.7.2.7
   ATP + butyrate <=> butanoyl phosphate(2-) + ADP  (intracellular)
   Genes: Bacsa_1600 or MetaCyc_GHA0_1712_MONOMER

2. butanoyl-CoA:phosphate butanoyltransferase, EC 2.3.1.19
   CoA + butanoyl phosphate(2-) <=> butanoyl-CoA + phosphate  (intracellular)
   Genes: MetaCyc_GHA0_1713_MONOMER

3. Butanoyl-CoA:acetate CoA-transferase, EC 2.8.3.8
   acetyl-CoA(4-) + butyrate <=> butanoyl-CoA + acetate  (intracellular)

4. Succinate:ubiquinone oxidoreductase, EC 1.3.5.1
   succinate(2-) + Ubiquinone <=> Ubiquinol + fumarate(2-)  (intracellular)
   Genes: Bacsa_2106 or Bacsa_2107 or Bacsa_2108

5. Glutaconyl-1-CoA carboxy-lyase, EC 1.3.8.6, 4.1.1.70
   H(+) + trans-glutaconyl-CoA <=> CO(2) + crotonoyl-CoA(4-)  (intracellular)
   Genes: MetaCyc_GHA0_3087_MONOMER

6. (3R)-3-Hydroxybutanoyl-CoA hydro-lyase, EC 1.1.1.36, 4.2.1.55
   H2O + crotonoyl-CoA(4-) <=> (R)-3-hydroxybutanoyl-CoA(4-)  (intracellular)
   Genes: MetaCyc_GHA0_3075_MONOMER

7. (S)-3-Hydroxybutanoyl-CoA hydro-lyase, EC 4.2.1.-, 4.2.1.116, 4.2.1.17, 4.2.1.55
   H2O + crotonoyl-CoA(4-) <=> (S)-3-hydroxybutanoyl-CoA(4-)  (intracellular)

8. pyruvate:pyruvate acetaldehydetransferase (decarboxylating), EC 2.2.1.6, 4.1.3.18
   H(+) + 2 pyruvate <=> CO(2) + 2-acetyllactate  (intracellular)
   Genes: Bacsa_0837 or Bacsa_0838 or MetaCyc_GHA0_779_MONOMER or MetaCyc_GHA0_944_MONOMER or MetaCyc_GHA0_945_MONOMER or MetaCyc_GHA0_1956_MONOMER

9. pyruvate:ferredoxin 2-oxidoreductase (CoA-acetylating), EC 1.2.7.-, 1.2.7.1
   H(+) + CO(2) + reduced ferredoxin + acetyl-CoA(4-) <=> CoA + oxidized ferredoxin + pyruvate  (intracellular)
   Genes: Bacsa_0231 or Bacsa_2427 or Bacsa_0172

10. Acetyl-CoA:formate C-acetyltransferase, EC 1.97.1.4, 2.3.1.54
   CoA + pyruvate <=> acetyl-CoA(4-) + formate  (intracellular)
   Genes: Bacsa_0231 or Bacsa_2427 or MetaCyc_GHA0_333_MONOMER

11. R03544, EC 1.1.1.-
   H(+) + NADH(2-) + butanal <=> butan-1-ol + NAD(+)  (intracellular)

Genes: Bacsa_0837, Bacsa_0838, MetaCyc_GHA0_779_MONOMER, MetaCyc_GHA0_944_MONOMER, MetaCyc_GHA0_945_MONOMER, MetaCyc_GHA0_1956_MONOMER, Bacsa_0231, Bacsa_2427, MetaCyc_GHA0_333_MONOMER, Bacsa_1600, MetaCyc_GHA0_1712_MONOMER, Bacsa_0172, Bacsa_2106, Bacsa_2107, Bacsa_2108, MetaCyc_GHA0_1713_MONOMER, MetaCyc_GHA0_3087_MONOMER, MetaCyc_GHA0_3075_MONOMER